L-methionine biosynthesis I in an organism or community that the file does not name
Subsystem of Fischerella-sp-NIES-3754 (paromita98/RECONSTRUCTION-OF-GENOME-SCALE-METABOLIC-MODEL), a genome-scale metabolic model of an organism or community that the file does not name. It holds 10 reactions and 3 genes.

- H2O + L-Cysteine -> H+ + Pyruvate + NH3 + H2S in the cytosol. L-Cysteine hydrogen-sulfide-lyase (deaminating; pyruvate-forming) (EC 4.4.1.1, 4.4.1.28), encoded by NZ_AP017305_1_3007433_3006501 or NZ_AP017305_1_563654_564577.
- H2O + L-Cystine <-> Pyruvate + NH3 + Thiocysteine in the cytosol. L-Cystine L-Cysteine-lyase (deaminating) (EC 4.4.1.13, 4.4.1.6, 4.4.1.8), no gene assigned.
- H2O + Cystathionine -> Pyruvate + NH3 + Homocysteine in the cytosol. Cystathionine L-homocysteine-lyase (deaminating) (EC 4.4.1.13, 4.4.1.6, 4.4.1.8), no gene assigned.
- Homocysteine + 5-Methyltetrahydrofolate -> L-Methionine + Tetrahydrofolate in the cytosol. 5-Methyltetrahydrofolate:L-homocysteine S-methyltransferase (EC 2.1.1.13), encoded by NZ_AP017305_1_2990956_2994513.
- Homocysteine + 5-Methyltetrahydropteroyltri-L-glutamate -> L-Methionine + Tetrahydropteroyltri-L-glutamate in the cytosol. 5-Methyltetrahydropteroyltri-L-glutamate:L-homocysteine S-methyltransferase (EC 2.1.1.14), no gene assigned.
- 5-Methyltetrahydropteroyltri-L-glutamate + Selenohomocysteine <-> Tetrahydropteroyltri-L-glutamate + Selenomethionine in the cytosol. 5-methyltetrahydropteroyltri-L-glutamate:L-selenohomocysteine Se-methyltransferase (EC 2.1.1.13), encoded by NZ_AP017305_1_2990956_2994513.
- H2O + Selenocystathionine -> Pyruvate + NH3 + Selenohomocysteine in the cytosol. Selenocystathionine L-homocysteine-lyase (deaminating) (EC 4.4.1.13, 4.4.1.6, 4.4.1.8), no gene assigned.
- H2O + H+ + S-Alkyl-L-cysteine -> Pyruvate + NH3 + Alkyl thiol in the cytosol. S-Alkyl-L-cysteine alkylthiol-lyase (deaminating) (EC 4.4.1.13, 4.4.1.6, 4.4.1.8), no gene assigned.
- H2O + H+ + S-Aryl-L-cysteine -> Pyruvate + NH3 + RSH in the cytosol. RS-CH2-CH(NH3+)COO- thiol-lyase (deaminating) (EC 4.4.1.13, 4.4.1.6, 4.4.1.8), no gene assigned.
- H2O + (2R)-2-azaniumyl-4-{[(2R)-2-azaniumyl-2-carboxylatoethyl]sulfanyl}butanoate -> Pyruvate + NH3 + Homocysteine in the cytosol. L-cystathionine L-homocysteine-lyase (deaminating; pyruvate-forming) (EC 4.4.1.13, 4.4.1.6, 4.4.1.8), no gene assigned.

Genes: NZ_AP017305_1_3007433_3006501, NZ_AP017305_1_563654_564577, NZ_AP017305_1_2990956_2994513